Path2Models BMID000000142111: Pentose phosphate pathway
Organism: Mycoplasma hyopneumoniae (strain 168)
14 reactions and 10 genes.
The model assigns no subsystems; reactions are grouped by the KEGG pathway of their KEGG reaction, so a group may be only a fragment of its pathway. Arrows are two-way because the pipeline did not curate directions.

1. D-fructose-1,6-bisphosphate D-glyceraldehyde-3-phosphate-lyase (glycerone-phosphate-forming) (MNXR2184_i), EC 4.1.2.13
   D-fructofuranose 1,6-bisphosphate(4-) <=> D-glyceraldehyde 3-phosphate + glycerone phosphate  (intracellular)
   Genes: MHP168_581

2. 2-deoxy-D-ribose-5-phosphate acetaldehyde-lyase (D-glyceraldehyde-3-phosphate-forming) (MNXR1794_i), EC 4.1.2.4
   D-glyceraldehyde 3-phosphate + acetaldehyde <=> 2-deoxy-D-ribofuranose 5-phosphate(2-)  (intracellular)
   Genes: MHP168_537

3. 2-deoxy-D-ribose 1-phosphate 1,5-phosphomutase (MNXR4396_i), EC 5.4.2.7
   2-deoxy-alpha-D-ribose 1-phosphate(2-) <=> 2-deoxy-D-ribofuranose 5-phosphate(2-)  (intracellular)
   Genes: MHP168_142

4. Sedoheptulose-7-phosphate:D-glyceraldehyde-3-phosphate glycolaldehyde transferase (MNXR56324_i), EC 2.2.1.1
   sedoheptulose 7-phosphate(2-) + D-glyceraldehyde 3-phosphate <=> D-xylulose 5-phosphate(2-) + D-ribose 5-phosphate  (intracellular)
   Genes: MHP168_438

5. ATP:D-ribose-5-phosphate diphosphotransferase (MNXR55861_i), EC 2.7.6.1
   H(+) + AMP + 5-phosphoribosyl diphosphate <=> ATP + D-ribose 5-phosphate  (intracellular)
   Genes: MHP168_664

6. D-Ribose 1,5-phosphomutase (MNXR55844_i), EC 5.4.2.2, 5.4.2.7
   alpha-D-ribose 1-phosphate(2-) <=> D-ribose 5-phosphate  (intracellular)
   Genes: MHP168_142

7. D-ribose-5-phosphate aldose-ketose-isomerase (MNXR55894_i), EC 5.3.1.20, 5.3.1.6
   D-ribulose 5-phosphate(2-) <=> D-ribose 5-phosphate  (intracellular)
   Genes: MHP168_586

8. D-Ribulose-5-phosphate 3-epimerase (MNXR4653_i), EC 5.1.3.1
   D-xylulose 5-phosphate(2-) <=> D-ribulose 5-phosphate(2-)  (intracellular)
   Genes: MHP168_152 or MHP168_569

9. D-Fructose 6-phosphate:D-glyceraldehyde-3-phosphate glycolaldehyde transferase (MNXR35646_i), EC 2.2.1.1
   D-xylulose 5-phosphate(2-) + D-erythrose 4-phosphate(2-) <=> D-glyceraldehyde 3-phosphate + beta-D-fructofuranose 6-phosphate(2-)  (intracellular)
   Genes: MHP168_438

10. ATP:D-fructose-6-phosphate 1-phosphotransferase (MNXR39694_i), EC 2.7.1.11
   H(+) + D-fructofuranose 1,6-bisphosphate(4-) + ADP <=> ATP + beta-D-fructofuranose 6-phosphate(2-)  (intracellular)
   Genes: MHP168_191

11. alpha-D-Glucose 6-phosphate ketol-isomerase (MNXR35757_i), EC 5.3.1.9
   beta-D-fructofuranose 6-phosphate(2-) <=> alpha-D-glucose 6-phosphate(2-)  (intracellular)
   Genes: MHP168_542

12. alpha-D-Glucose 6-phosphate ketol-isomerase (MNXR6501_i), EC 5.1.3.15, 5.3.1.9
   alpha-D-glucose 6-phosphate(2-) <=> beta-D-glucose 6-phosphate(2-)  (intracellular)
   Genes: MHP168_542

13. D-Fructose-1,6-bisphosphate 1-phosphohydrolase (MNXR39683_i), EC 3.1.3.11
   H2O + D-fructofuranose 1,6-bisphosphate(4-) <=> beta-D-fructofuranose 6-phosphate(2-) + phosphate  (intracellular)
   Genes: MHP168_191

14. ADP:D-fructose-6-phosphate 1-phosphotransferase (MNXR39702_i), EC 2.7.1.146
   H(+) + AMP + D-fructofuranose 1,6-bisphosphate(4-) <=> ADP + beta-D-fructofuranose 6-phosphate(2-)  (intracellular)
   Genes: MHP168_191

Genes: MHP168_581, MHP168_191, MHP168_542, MHP168_142, MHP168_537, MHP168_664, MHP168_438, MHP168_586, MHP168_152, MHP168_569